superpathway of chorismate metabolism in Ligilactobacillus acidipiscis KCTC 13900
Subsystem of Lactobacillus acidipiscis KCTC 13900 (Tjmoutinho/Lactobacillus), a genome-scale metabolic model of Ligilactobacillus acidipiscis KCTC 13900. It holds 3 reactions and 1 gene.
The model file names no subsystems; reactions are grouped by the subsystem or pathway that their identifiers have in BiGG, VMH, KEGG or MetaCyc, so a group may be only a fragment of its pathway.

- H2O + GTP -> Formate + H+ + 7,8-Dihydroneopterin 3'-triphosphate in the cytosol. GTP 7,8-8,9-dihydrolase (EC 3.5.4.16), encoded by 1046599_._3_._peg_._513.
- 1-4-Dihydroxy-2-naphthoate + Farnesylfarnesylgeraniol -> CO2 + PPi + 2-Demethylmenaquinol 8 in the cytosol. 1,4-dihydroxy-2-naphthoate octaprenyltransferase (EC 2.5.1.74), no gene assigned.
- S-Adenosyl-L-methionine + 2-Demethylmenaquinol 8 -> S-Adenosyl-homocysteine + H+ + Menaquinol 8 in the cytosol. S-adenosylmethione:2-demthylmenaquinole methyltransferase (menaquinone 8) (EC 2.1.1.163), no gene assigned.